Glutathione metabolism in Escherichia coli 2865200
Subsystem of AGORA2 Escherichia coli 2865200, a genome-scale metabolic model of Escherichia coli 2865200, version 2.01. It holds 11 reactions and 24 genes.

1. Alanyl Aminopeptidase (Cys-Gly), EC 3.4.11.1, 3.4.11.2, 3.4.11.23, 3.4.13.-, 3.4.13.18
   L-cysteinylglycine + H2O → L-cysteine + Glycine  (cytosol)
   Genes: (EC2865200_RS23780 or WP_001018194.1) or EC2865200_RS03175 or EC2865200_RS12330 or EC2865200_RS19300 or EC2865200_RS23315 or EC2865200_RS20095 or (EC2865200_RS11690 or WP_000133582.1) or (EC2865200_RS20095 or EC2865200_RS02445)

2. Gamma-Glutamylcysteine Synthetase, EC 6.3.2.2
   ATP + L-cysteine + L-glutamate → ADP + gamma-L-Glutamyl-L-cysteine + H+ + phosphate  (cytosol)
   Genes: EC2865200_RS11050 or WP_001130622.1 or WP_000611802.1

3. Glutathione Synthetase, EC 6.3.2.3
   ATP + gamma-L-Glutamyl-L-cysteine + Glycine → ADP + Reduced glutathione + H+ + phosphate  (cytosol)
   Genes: EC2865200_RS09775 or WP_000593273.1

4. Glutathione: 15-HPETE oxidoreductase
   15(S)-HPETE(1-) + 2 Reduced glutathione ⇌ Oxidized glutathione + H2O + (15S)-15-Hydroxy-5,8,11-cis-13-trans-eicosatetraenoate  (cytosol)
   Genes: WP_001154187.1 or EC2865200_RS15715

5. glutathione disulfide reductase, EC 1.8.1.7
   2 Reduced glutathione + NADP+ ⇌ Oxidized glutathione + H+ + NADPH  (cytosol)
   Genes: EC2865200_RS07020 or WP_000160808.1

6. Glutathione Peroxidase, EC 1.11.1.9
   2 Reduced glutathione + Hydrogen peroxide → Oxidized glutathione + 2 H2O  (cytosol)
   Genes: (WP_001154187.1 or EC2865200_RS15715) or (EC2865200_RS15715 or WP_001154187.1)

7. 5-Oxoproline Amidohydrolase (ATP-Hydrolysing) (Ir), EC 3.5.2.9
   5-oxoprolinate + ATP + 2 H2O → ADP + L-glutamate + H+ + phosphate  (cytosol)
   Genes: EC2865200_RS09820 or WP_001526241.1

8. (5-Glutamyl)-peptide:amino-acid 5-glutamyltransferase, EC 2.3.2.2
   L-3-Cyanoalanine + L-glutamate + H+ ⇌ gamma-Glutamyl-beta-cyanoalanine + H2O  (cytosol)
   Genes: WP_000595084.1 or EC2865200_RS07420

9. (5-Glutamyl)-peptide:amino-acid 5-glutamyltransferase, EC 2.3.2.2
   L-3-Cyanoalanine + L-glutamate + 2 H+ → gamma-Glutamyl-3-aminopropiononitrile + CO2 + H2O  (cytosol)
   Genes: WP_000595084.1 or EC2865200_RS07420

10. Gamma-glutamyltransferase, EC 2.3.2.2
   L-cysteinylglycine + L-glutamate → Reduced glutathione + H2O  (cytosol)
   Genes: EC2865200_RS07420 or WP_000595084.1

11. trypanothione:hydroperoxide oxidoreductase
   N1,N8-Bis(glutathionyl)spermidine + Hydroperoxide ⇌ H2O + ROH + Trypanothione disulfide  (cytosol)
   Genes: WP_001068682.1

Genes: WP_000595084.1, EC2865200_RS07420, EC2865200_RS23780, WP_001018194.1, EC2865200_RS03175, EC2865200_RS12330, EC2865200_RS19300, EC2865200_RS23315, EC2865200_RS20095, EC2865200_RS11690, WP_000133582.1, EC2865200_RS02445, EC2865200_RS11050, WP_001130622.1, WP_000611802.1, WP_001154187.1, EC2865200_RS15715, EC2865200_RS07020, WP_000160808.1, EC2865200_RS09775, WP_000593273.1, EC2865200_RS09820, WP_001526241.1, WP_001068682.1